Primary bile acid biosynthesis in Lactiplantibacillus plantarum WHE 92
Subsystem of Lactobacillus plantarum WHE 92 (Tjmoutinho/Lactobacillus), a genome-scale metabolic model of Lactiplantibacillus plantarum WHE 92. It holds 6 reactions and 4 genes.
The model file names no subsystems; reactions are grouped by the subsystem or pathway that their identifiers have in BiGG, VMH, KEGG or MetaCyc, so a group may be only a fragment of its pathway.

1. chenodeoxycholoyltaurine amidohydrolase, EC 3.5.1.24, 3.5.1.74
   H2O + Taurochenodeoxycholate <-> Taurine + Chenodiol  (cytosol)
   Genes: 1390373_._4_._peg_._741

2. Taurocholate amidohydrolase, EC 3.5.1.24
   H2O + Taurocholate <-> Taurine + Cholate  (cytosol)
   Genes: 1390373_._4_._peg_._741

3. Glycocholate amidohydrolase, EC 3.5.1.24
   H2O + Glycocholate <-> Glycine + Cholate  (cytosol)
   Genes: 1390373_._4_._peg_._741

4. Glycochenodeoxycholate amidohydrolase, EC 3.5.1.24
   H2O + Glycochenodeoxycholate <-> Glycine + Chenodiol  (cytosol)
   Genes: 1390373_._4_._peg_._741

5. 3alpha,7alpha,12alpha-trihydroxy-5beta-cholanoyl-CoA:propanoyl-CoA C-acyltransferase, EC 2.3.1.176
   Propionyl-CoA + Choloyl-CoA <-> CoA + 3alpha,7alpha,12alpha-Trihydroxy-5beta-24-oxocholestanoyl-CoA  (cytosol)
   Genes: 1390373_._4_._peg_._1883 or 1390373_._4_._peg_._678 or 1390373_._4_._peg_._963

6. Propanoyl-CoA:acetyl-CoA C-acyltransferase, EC 2.3.1.176
   Propionyl-CoA + Chenodeoxycholoyl-CoA <-> CoA + 3alpha,7alpha-Dihydroxy-5beta-24-oxocholestanoyl-CoA  (cytosol)
   Genes: 1390373_._4_._peg_._1883 or 1390373_._4_._peg_._678 or 1390373_._4_._peg_._963